SRR9220004.asm1 (Gibbons-Lab/2021_microbiome_course_data): Nucleotide Salvage Pathway
Organism: an organism or community that the file does not name
86 reactions and 38 genes.
The model file names no subsystems; reactions are grouped by the subsystem or pathway that their identifiers have in BiGG, VMH, KEGG or MetaCyc, so a group may be only a fragment of its pathway.

reaction | equation | compartment | EC | gene rule | PMID
3NTD2pp: 3'-nucleotidase (UMP) (periplasm) | 3 UMP + H2O => Phosphate + Uridine | periplasm | 3.1.3.6 | k141_25_6 | -
3NTD4pp: 3'-nucleotidase (CMP) (periplasm) | 3 CMP + H2O => Cytidine + Phosphate | periplasm | 3.1.3.6 | k141_25_6 | -
3NTD7pp: 3'-nucleotidase (AMP) (periplasm) | 3 AMP + H2O => Adenosine + Phosphate | periplasm | 3.1.3.6 | k141_25_6 | -
3NTD9pp: 3'-nucleotidase (GMP) (periplasm) | Guanosine 3 phosphate + H2O => Guanosine + Phosphate | periplasm | 3.1.3.6 | k141_25_6 | -
ADK1: Adenylate kinase | AMP + ATP <=> 2 ADP | cytosol | 2.7.4.3 | k141_18_403 | -
ADK3: Adentylate kinase (GTP) | AMP + GTP <=> ADP + GDP | cytosol | 2.7.4.10, 2.7.4.4 | k141_18_403 or k141_38_97 | -
ADNK1: Adenosine kinase | Adenosine + ATP => ADP + AMP + H+ | cytosol | 2.7.1.20, 2.7.1.74 | k141_18_403 | -
AP4AS: Ap4A synthetase | 2 ATP + H+ => P1,P4-Bis(5'-adenosyl) tetraphosphate + Diphosphate | cytosol | 2.7.7 | k141_18_446 | -
AP4AH: Ap4A hydrolase | P1,P4-Bis(5'-adenosyl) tetraphosphate + H2O => 2 ADP + 2 H+ | cytosol | 3.6.1.41 | - | -
ATPHs: ATP amine hydrolysis (spontaneous) | ATP + H2O + H+ => ITP + Ammonium | cytosol | 3.5.4.17, 3.5.4.18 | none (spontaneous) | -
ADK4: Adentylate kinase (ITP) | AMP + ITP <=> ADP + IDP | cytosol | - | k141_18_403 | -
NTPP9: Nucleoside triphosphate pyrophosphorylase (itp) | H2O + ITP => H+ + IMP + Diphosphate | cytosol | 3.6.1.-, 3.6.1.8, 3.6.1.9 | k141_16_225 or k141_18_287 | -
CSND: Cytosine deaminase | Cytosine + H2O + H+ => Ammonium + Uracil | cytosol | 3.5.4.1 | k141_38_60 | -
DURADx: Dihydrouracil dehydrogenase (NAD) | 5,6-dihydrouracil + NAD+ <=> H+ + NADH + Uracil | cytosol | 1.3.1.1 | k141_18_80 | -
DURIPP: Deoxyuridine phosphorylase | Deoxyuridine + Phosphate <=> 2-Deoxy-D-ribose 1-phosphate + Uracil | cytosol | 2.4.2.1, 2.4.2.2, 2.4.2.3, 2.4.2.4 | - | -
PUNP4: Purine-nucleoside phosphorylase (Deoxyguanosine) | Deoxyguanosine + Phosphate <=> 2-Deoxy-D-ribose 1-phosphate + Guanine | cytosol | 2.4.2.1, 2.4.2.4 | - | -
TMDPP: Thymidine phosphorylase | Phosphate + Thymidine <=> 2-Deoxy-D-ribose 1-phosphate + Thymine | cytosol | 2.4.2.2, 2.4.2.4 | - | -
GUAD: Guanine deaminase | Guanine + H2O + H+ => Ammonium + Xanthine | cytosol | 3.5.4.3 | k141_9_8 | -
XPPT: Xanthine phosphoribosyltransferase | 5-Phospho-alpha-D-ribose 1-diphosphate + Xanthine => Diphosphate + Xanthosine 5'-phosphate | cytosol | 2.4.2.22, 2.4.2.8 | k141_10_63 or k141_16_87 | -
GUAPRT: Guanine phosphoribosyltransferase | Guanine + 5-Phospho-alpha-D-ribose 1-diphosphate => GMP + Diphosphate | cytosol | 2.4.2.22, 2.4.2.7, 2.4.2.8 | k141_10_63 or k141_16_279 | -
GK1: Guanylate kinase (GMP:ATP) | ATP + GMP <=> ADP + GDP | cytosol | 2.7.4.8 | k141_38_97 | -
UPPRT: Uracil phosphoribosyltransferase | 5-Phospho-alpha-D-ribose 1-diphosphate + Uracil => Diphosphate + UMP | cytosol | 2.4.2.9 | k141_18_184 | -
NTD2: 5'-nucleotidase (UMP) | H2O + UMP => Phosphate + Uridine | cytosol | 3.1.3.5 | k141_38_91 | -
UMPK: UMP kinase | ATP + UMP <=> ADP + UDP | cytosol | 2.7.4.14, 2.7.4.22, 2.7.4.4 | k141_16_271 or k141_16_303 or (k141_16_271 and k141_16_303) | -
CYTK1: Cytidylate kinase (CMP) | ATP + CMP <=> ADP + CDP | cytosol | 2.7.4.14, 2.7.4.25 | k141_16_271 | -
NDPK3: Nucleoside-diphosphate kinase (ATP:CDP) | ATP + CDP <=> ADP + CTP | cytosol | 2.7.4.6 | k141_18_403 | -
NTP5: Nucleoside-triphosphatase (CTP) | CTP + H2O => CDP + H+ + Phosphate | cytosol | 3.6.1.15, 3.6.1.5 | k141_18_288 | -
PYK4: Pyruvate kinase(4) | CDP + H+ + Phosphoenolpyruvate => CTP + Pyruvate | cytosol | 2.7.1.40 | k141_16_55 | -
NTPP4: Nucleoside triphosphate pyrophosphorylase (ctp) | CTP + H2O => CMP + H+ + Diphosphate | cytosol | 3.6.1.65, 3.6.1.8, 3.6.1.9 | k141_15_5 or k141_16_225 | -
RNTR3: Ribonucleoside triphosphate reductase  CTP | CTP + Reduced thioredoxin => DCTP + H2O + Oxidized thioredoxin | cytosol | 1.17.4.2 | k141_15_15 or k141_4_44 or (k141_15_15 and k141_15_16) | -
DCTPD: DCTP deaminase | DCTP + H2O + H+ => DUTP + Ammonium | cytosol | 3.5.4.13 | k141_9_5 | -
DUTPDP: DUTP diphosphatase | DUTP + H2O => DUMP + H+ + Diphosphate | cytosol | 3.6.1.-, 3.6.1.23, 3.6.1.9 | k141_16_225 or k141_18_287 or k141_42_147 or k141_42_68 | -
NTD1: 5'-nucleotidase (dUMP) | DUMP + H2O => Deoxyuridine + Phosphate | cytosol | 3.1.3.5, 3.1.3.89 | k141_38_91 | -
TMDS: Thymidylate synthase | DUMP + 5,10-Methylenetetrahydrofolate => 7,8-Dihydrofolate + DTMP | cytosol | 2.1.1.45 | k141_18_458 | -
DTMPK: DTMP kinase | ATP + DTMP <=> ADP + DTDP | cytosol | 2.7.4.12, 2.7.4.13, 2.7.4.9 | k141_18_224 | -
NDPK4: Nucleoside-diphosphate kinase (ATP:dTDP) | ATP + DTDP <=> ADP + DTTP | cytosol | 2.7.4.6 | k141_18_403 | -
NTPP7: Nucleoside triphosphate pyrophosphorylase (dttp) | DTTP + H2O => DTMP + H+ + Diphosphate | cytosol | 3.6.1.19, 3.6.1.9 | k141_16_225 or k141_42_147 | -
NTD5: 5'-nucleotidase (dTMP) | DTMP + H2O => Phosphate + Thymidine | cytosol | 3.1.3.35, 3.1.3.5, 3.1.3.89 | k141_38_91 | -
TMDK1: Thymidine kinase (ATP:thymidine) | ATP + Thymidine => ADP + DTMP + H+ | cytosol | 2.7.1.145, 2.7.1.21 | k141_18_224 | -
URIDK2r: Uridylate kinase (dUMP) | ATP + DUMP <=> ADP + DUDP | cytosol | 2.7.4.13, 2.7.4.4, 2.7.4.9 | k141_16_271 or k141_16_303 or k141_18_224 | -
NDPK6: Nucleoside-diphosphate kinase (ATP:dUDP) | ATP + DUDP <=> ADP + DUTP | cytosol | 2.7.4.6 | k141_18_403 | -
NDPK7: Nucleoside-diphosphate kinase (ATP:dCDP) | ATP + DCDP <=> ADP + DCTP | cytosol | 2.7.4.6 | k141_18_403 | -
NTPP3: Nucleoside triphosphate pyrophosphorylase (dctp) | DCTP + H2O => DCMP + H+ + Diphosphate | cytosol | 3.6.1.12, 3.6.1.65, 3.6.1.9 | k141_15_5 or k141_16_225 or k141_42_147 | -
CYTK2: Cytidylate kinase (dCMP) | ATP + DCMP <=> ADP + DCDP | cytosol | 2.7.4.13, 2.7.4.14, 2.7.4.25 | k141_16_271 | -
RNTR3c: Ribonucleoside-triphosphate reductase (CTP) (flavodoxin) | CTP + Flavodoxin (reduced) - obsolete => DCTP + Flavodoxin (oxidized) - obsolete + H2O | cytosol | - | k141_15_15 or (k141_15_15 and k141_15_16) | -
RNDR3: Ribonucleoside-diphosphate reductase (CDP) | CDP + Reduced thioredoxin => DCDP + H2O + Oxidized thioredoxin | cytosol | 1.17.4.1 | k141_16_132 or k141_4_44 or (k141_16_132 and k141_16_134) | -
RNDR3b: Ribonucleoside-diphosphate reductase (CDP) (glutaredoxin) | CDP + Glutaredoxin (reduced) => DCDP + Glutaredoxin (oxidized) + H2O | cytosol | - | k141_16_132 and k141_16_134 | -
GTPH1: GTP diphosphohydrolase | GTP + 2 H2O => GMP + 2 H+ + 2 Phosphate | cytosol | 3.6.1.5 | k141_42_67 | -
GTPHs: GTP amine hydrolysis (spontaneous) | GTP + H2O + H+ => Ammonium + XTP | cytosol | - | none (spontaneous) | -
NTPP11: Nucleoside triphosphate pyrophosphorylase (xtp) | H2O + XTP => H+ + Diphosphate + Xanthosine 5'-phosphate | cytosol | 3.6.1.-, 3.6.1.66 | k141_16_225 or k141_18_287 | -
INSH: Inosine hydrolase | H2O + Inosine => Hypoxanthine + D-Ribose | cytosol | 3.2.2.1, 3.2.2.2, 3.2.2.8 | k141_29_28 or k141_38_119 | -
HXPRT: Hypoxanthine phosphoribosyltransferase (Hypoxanthine) | Hypoxanthine + 5-Phospho-alpha-D-ribose 1-diphosphate => IMP + Diphosphate | cytosol | 2.4.2.8 | k141_10_63 | -
NDPK1: Nucleoside-diphosphate kinase (ATP:GDP) | ATP + GDP <=> ADP + GTP | cytosol | 2.7.4.6 | k141_18_403 | -
NDPK2: Nucleoside-diphosphate kinase (ATP:UDP) | ATP + UDP <=> ADP + UTP | cytosol | 2.7.4.6 | k141_18_403 | -
NTPP8: Nucleoside triphosphate pyrophosphorylase (utp) | H2O + UTP => H+ + Diphosphate + UMP | cytosol | 3.6.1.8, 3.6.1.9 | k141_16_225 or k141_18_287 | -
RNTR4: Ribonucleoside triphosphate reductase  UTP | Reduced thioredoxin + UTP => DUTP + H2O + Oxidized thioredoxin | cytosol | 1.17.4.2 | k141_15_15 or k141_4_44 or (k141_15_15 and k141_15_16) | -
RNTR4c: Ribonucleoside-triphosphate reductase (UTP) (flavodoxin) | Flavodoxin (reduced) - obsolete + UTP => DUTP + Flavodoxin (oxidized) - obsolete + H2O | cytosol | - | k141_15_15 or (k141_15_15 and k141_15_16) | -
NNATr: Nicotinate-nucleotide adenylyltransferase | ATP + H+ + Nicotinate D-ribonucleotide <=> Deamino-NAD+ + Diphosphate | cytosol | 2.7.7.1, 2.7.7.18 | k141_16_311 | -
NTD2pp: 5'-nucleotidase (UMP) | H2O + UMP => Phosphate + Uridine | periplasm | 3.1.3.5 | k141_25_6 | -
NTD4pp: 5'-nucleotidase (CMP) | CMP + H2O => Cytidine + Phosphate | periplasm | 3.1.3.5, 3.1.3.91 | k141_25_6 | -
NTD7pp: 5'-nucleotidase (AMP) | AMP + H2O => Adenosine + Phosphate | periplasm | 3.1.3.5 | k141_25_6 | -
NTD9pp: 5'-nucleotidase (GMP) | GMP + H2O => Guanosine + Phosphate | periplasm | 3.1.3.5 | k141_25_6 | -
NTP3: Nucleoside-triphosphatase (GTP) | GTP + H2O => GDP + H+ + Phosphate | cytosol | 3.6.1.15, 3.6.1.5, 3.6.5.1, 3.6.5.2, 3.6.5.3, 3.6.5.4, 3.6.5.5, 3.6.5.6 | k141_18_415 or k141_38_104 or k141_42_175 or (k141_38_103 and k141_38_104) | -
NTPP2: Nucleoside triphosphate pyrophosphorylase (gtp) | GTP + H2O => GMP + H+ + Diphosphate | cytosol | 3.6.1.-, 3.6.1.8, 3.6.1.9 | k141_15_5 or k141_16_132 or k141_16_225 or k141_18_287 | -
NTPP6: Nucleoside triphosphate pyrophosphorylase (atp) | ATP + H2O => AMP + H+ + Diphosphate | cytosol | 3.6.1.8, 3.6.1.9 | k141_16_225 | -
PUNP1: Purine-nucleoside phosphorylase (Adenosine) | Adenosine + Phosphate <=> Adenine + Alpha-D-Ribose 1-phosphate | cytosol | 2.4.2.1 | k141_18_334 | -
ADPT: Adenine phosphoribosyltransferase | Adenine + 5-Phospho-alpha-D-ribose 1-diphosphate => AMP + Diphosphate | cytosol | 2.4.2.7, 2.4.2.8 | k141_10_63 or k141_16_279 | -
PYK2: Pyruvate kinase(2) | H+ + Phosphoenolpyruvate + UDP => Pyruvate + UTP | cytosol | 2.7.1.40 | k141_16_55 | -
PYK3: Pyruvate kinase(3) | GDP + H+ + Phosphoenolpyruvate => GTP + Pyruvate | cytosol | 2.7.1.40 | k141_16_55 | -
RNDR1: Ribonucleoside-diphosphate reductase (ADP) | ADP + Reduced thioredoxin => DADP + H2O + Oxidized thioredoxin | cytosol | 1.17.4.1 | k141_16_132 or k141_4_44 or (k141_16_132 and k141_16_134) | -
DADK: Deoxyadenylate kinase | ATP + DAMP <=> ADP + DADP | cytosol | 2.7.4.11, 2.7.4.13, 2.7.4.3 | k141_18_403 | -
NDPK8: Nucleoside-diphosphate kinase (ATP:dADP) | ATP + DADP <=> ADP + DATP | cytosol | 2.7.4.6 | k141_18_403 | -
NTPP5: Nucleoside triphosphate pyrophosphorylase (datp) | DATP + H2O => DAMP + H+ + Diphosphate | cytosol | 3.6.1.19, 3.6.1.9 | k141_16_225 | -
RNDR1b: Ribonucleoside-diphosphate reductase (ADP) (glutaredoxin) | ADP + Glutaredoxin (reduced) => DADP + Glutaredoxin (oxidized) + H2O | cytosol | - | k141_16_132 and k141_16_134 | -
RNDR2: Ribonucleoside-diphosphate reductase (GDP) | GDP + Reduced thioredoxin => DGDP + H2O + Oxidized thioredoxin | cytosol | 1.17.4.1 | k141_16_132 or k141_4_44 or (k141_16_132 and k141_16_134) | -
DGK1: Deoxyguanylate kinase (dGMP:ATP) | ATP + DGMP <=> ADP + DGDP | cytosol | 2.7.4.12, 2.7.4.13, 2.7.4.8 | k141_38_97 | -
NDPK5: Nucleoside-diphosphate kinase (ATP:dGDP) | ATP + DGDP <=> ADP + DGTP | cytosol | 2.7.4.6 | k141_18_403 | -
NTPP1: Nucleoside triphosphate pyrophosphorylase (dgtp) | DGTP + H2O => DGMP + H+ + Diphosphate | cytosol | 3.6.1.-, 3.6.1.19, 3.6.1.9 | k141_15_5 or k141_16_225 or k141_18_287 | -
RNDR2b: Ribonucleoside-diphosphate reductase (GDP) (glutaredoxin) | GDP + Glutaredoxin (reduced) => DGDP + Glutaredoxin (oxidized) + H2O | cytosol | - | k141_16_132 and k141_16_134 | -
RNDR4: Ribonucleoside-diphosphate reductase (UDP) | Reduced thioredoxin + UDP => DUDP + H2O + Oxidized thioredoxin | cytosol | 1.17.4.1 | k141_16_132 or k141_16_225 or k141_4_44 or (k141_16_132 and k141_16_134) | -
RNDR4b: Ribonucleoside-diphosphate reductase (UDP) (glutaredoxin) | Glutaredoxin (reduced) + UDP => DUDP + Glutaredoxin (oxidized) + H2O | cytosol | - | k141_16_132 and k141_16_134 | -
RNTR1: Ribonucleoside triphosphate reductase  ATP | ATP + Reduced thioredoxin => DATP + H2O + Oxidized thioredoxin | cytosol | 1.17.4.2 | k141_15_15 or k141_4_44 or (k141_15_15 and k141_15_16) | -
RNTR1c: Ribonucleoside-triphosphate reductase (ATP) (flavodoxin) | ATP + Flavodoxin (reduced) - obsolete => DATP + Flavodoxin (oxidized) - obsolete + H2O | cytosol | - | k141_15_15 or (k141_15_15 and k141_15_16) | -
RNTR2: Ribonucleoside triphosphate reductase  GTP | GTP + Reduced thioredoxin => DGTP + H2O + Oxidized thioredoxin | cytosol | 1.17.4.2 | k141_15_15 or k141_4_44 or (k141_15_15 and k141_15_16) | -
RNTR2c: Ribonucleoside-triphosphate reductase (GTP) (flavodoxin) | Flavodoxin (reduced) - obsolete + GTP => DGTP + Flavodoxin (oxidized) - obsolete + H2O | cytosol | - | k141_15_15 or (k141_15_15 and k141_15_16) | -
XTSNH: Xanthosine hydrolase | H2O + Xanthosine => D-Ribose + Xanthine | cytosol | 3.2.2.1 | k141_38_119 | -